A KEGG organism pathway
Organism: Heyndrickxia coagulans 2-6 (Prokaryotes > Bacteria > Bacilli > Heyndrickxia) (part 6 of 7)
Projected from a reference pathway through KEGG orthologs, so not all of it need apply to this organism.

Further reactions:
3-Methyl-2-oxobutanoic acid <=> [Dihydrolipoyllysine-residue (2-methylpropanoyl)transferase] S-(2-methylpropanoyl)dihydrolipoyllysine. 3-Methyl-2-oxobutanoic acid + Enzyme N6-(lipoyl)lysine <=> [Dihydrolipoyllysine-residue (2-methylpropanoyl)transferase] S-(2-methylpropanoyl)dihydrolipoyllysine + CO2 (R01701, EC 1.2.4.4). Catalysed by 2-oxoisovalerate dehydrogenase E1 component subunit alpha: BCO26_1639; 2-oxoisovalerate dehydrogenase E1 component subunit beta: BCO26_1638.
2-Oxobutanoate <=> Propanoyl-CoA. 2-Oxobutanoate + CoA <=> Propanoyl-CoA + Formate (R06987, EC 2.3.1.54). Catalysed by formate C-acetyltransferase: BCO26_2284.
2-Oxobutanoate <=> 2-(alpha-Hydroxypropyl)thiamine diphosphate. 2-Oxobutanoate + Thiamin diphosphate <=> 2-(alpha-Hydroxypropyl)thiamine diphosphate + CO2 (R10996, EC 1.2.4.4). Catalysed by 2-oxoisovalerate dehydrogenase E1 component subunit alpha: BCO26_1639; 2-oxoisovalerate dehydrogenase E1 component subunit beta: BCO26_1638.
2-(alpha-Hydroxypropyl)thiamine diphosphate <=> Enzyme N6-(S-propyldihydrolipoyl)lysine. 2-(alpha-Hydroxypropyl)thiamine diphosphate + Enzyme N6-(lipoyl)lysine <=> Enzyme N6-(S-propyldihydrolipoyl)lysine + Thiamin diphosphate (R10997, EC 1.2.4.4). Catalysed by 2-oxoisovalerate dehydrogenase E1 component subunit alpha: BCO26_1639; 2-oxoisovalerate dehydrogenase E1 component subunit beta: BCO26_1638.
(S)-3-Methyl-2-oxopentanoic acid <=> L-Isoleucine. L-Isoleucine + NAD+ + H2O <=> (S)-3-Methyl-2-oxopentanoic acid + Ammonia + NADH + H+ (R02196, EC 1.4.1.9). Catalysed by leucine dehydrogenase: BCO26_1641.
(S)-3-Methyl-2-oxopentanoic acid <=> [Dihydrolipoyllysine-residue (2-methylpropanoyl)transferase] S-(2-methylbutanoyl)dihydrolipoyllysine. (S)-3-Methyl-2-oxopentanoic acid + Enzyme N6-(lipoyl)lysine <=> [Dihydrolipoyllysine-residue (2-methylpropanoyl)transferase] S-(2-methylbutanoyl)dihydrolipoyllysine + CO2 (R04225, EC 1.2.4.4). Catalysed by 2-oxoisovalerate dehydrogenase E1 component subunit alpha: BCO26_1639; 2-oxoisovalerate dehydrogenase E1 component subunit beta: BCO26_1638.
(S)-2-Methylbutanoyl-CoA <=> [Dihydrolipoyllysine-residue (2-methylpropanoyl)transferase] S-(2-methylbutanoyl)dihydrolipoyllysine. (S)-2-Methylbutanoyl-CoA + Enzyme N6-(dihydrolipoyl)lysine <=> CoA + [Dihydrolipoyllysine-residue (2-methylpropanoyl)transferase] S-(2-methylbutanoyl)dihydrolipoyllysine (R03174, EC 2.3.1.168). Catalysed by 2-oxoisovalerate dehydrogenase E2 component (dihydrolipoyl transacylase): BCO26_1637.
D-Fructose <=> D-Fructose 6-phosphate. ATP + D-Fructose <=> ADP + D-Fructose 6-phosphate (R00760, EC 2.7.1.4). Catalysed by fructokinase: gmuE (BCO26_0869).
D-Fructose 1-phosphate <=> Glycerone phosphate. D-Fructose 1-phosphate <=> Glycerone phosphate + D-Glyceraldehyde (R02568, EC 4.1.2.13). Catalysed by fructose-bisphosphate aldolase, class I: BCO26_2530; fructose-bisphosphate aldolase, class II: BCO26_2820.
D-Fructose 1-phosphate <=> D-Fructose 1,6-bisphosphate. ATP + D-Fructose 1-phosphate <=> ADP + D-Fructose 1,6-bisphosphate (R13203, EC 2.7.1.56). Catalysed by 1-phosphofructokinase: fruK (BCO26_1636).
D-Mannose <=> D-Mannose 6-phosphate. Protein N(pi)-phospho-L-histidine + D-Mannose <=> Protein histidine + D-Mannose 6-phosphate (R02630, EC 2.7.1.191). Catalysed by mannose PTS system EIIAB component: BCO26_0540, ptnA (BCO26_0541); mannose PTS system EIIC component: BCO26_0542; mannose PTS system EIID component: manN (BCO26_0543).
D-Fructose <=> D-Fructose 1-phosphate. Protein N(pi)-phospho-L-histidine + D-Fructose <=> Protein histidine + D-Fructose 1-phosphate (R03232, EC 2.7.1.202). Catalysed by fructose PTS system EIIBC or EIIC component: BCO26_2466.
alpha-D-Glucose <=> beta-D-Glucose (R01602, EC 5.1.3.3). Catalysed by aldose 1-epimerase: BCO26_0625.
beta-D-Glucose <=> beta-D-Glucose 6-phosphate. ATP + beta-D-Glucose <=> ADP + beta-D-Glucose 6-phosphate (R01600, EC 2.7.1.2). Catalysed by glucokinase: BCO26_1699.
alpha-D-Glucose <=> Dextrin. Dextrin + H2O <=> D-Glucose + Dextrin (R01791, EC 3.2.1.10). Catalysed by oligo-1,6-glucosidase: BCO26_2761, malL (BCO26_2768).
alpha-D-Glucose 6-phosphate <=> alpha-D-Glucose. Protein N(pi)-phospho-L-histidine + D-Glucose <=> Protein histidine + alpha-D-Glucose 6-phosphate (R02738, EC 2.7.1.199). Catalysed by sugar PTS system EIIA component: BCO26_0204, BCO26_2126, BCO26_2474, BCO26_2551.
CMP <=> Cytidine. CMP + H2O <=> Cytidine + Orthophosphate (R00511, EC 3.1.3.5). Catalysed by 5'-nucleotidase: yunD.
Cytidine <=> Uridine. Cytidine + H2O <=> Uridine + Ammonia (R01878, EC 3.5.4.5). Catalysed by cytidine deaminase: BCO26_2594.
Cytidine <=> Cytosine. Cytidine + Orthophosphate <=> Cytosine + alpha-D-Ribose 1-phosphate (R02296, EC 2.4.2.2). Catalysed by pyrimidine-nucleoside phosphorylase: BCO26_2596.
CMP <=> Cytidine. ATP + Cytidine <=> ADP + CMP (R00513, EC 2.7.1.48). Catalysed by uridine kinase: BCO26_1797.
CMP <=> Cytidine. UTP + Cytidine <=> UDP + CMP (R00516). Catalysed by uridine kinase: BCO26_1797.
CMP <=> Cytidine. GTP + Cytidine <=> GDP + CMP (R00517, EC 2.7.1.48). Catalysed by uridine kinase: BCO26_1797.
CMP <=> Cytidine. dATP + Cytidine <=> dADP + CMP (R01548). Catalysed by uridine kinase: BCO26_1797.
CMP <=> Cytidine. dGTP + Cytidine <=> dGDP + CMP (R02091). Catalysed by uridine kinase: BCO26_1797.
CMP <=> Cytidine. dCTP + Cytidine <=> dCDP + CMP (R02371). Catalysed by uridine kinase: BCO26_1797.
CMP <=> Cytidine. dUTP + Cytidine <=> dUDP + CMP (R02372). Catalysed by uridine kinase: BCO26_1797.
CDP <=> CMP. ATP + CMP <=> ADP + CDP (R00512, EC 2.7.4.25). Catalysed by CMP/dCMP kinase: BCO26_1570.
dUDP <=> dUMP. ATP + dUMP <=> ADP + dUDP (R02098, EC 2.7.4.9). Catalysed by dTMP kinase: BCO26_0013.
dUMP <=> dCMP. dCMP + H2O <=> dUMP + Ammonia (R01663, EC 3.5.4.12). Catalysed by dCMP deaminase: BCO26_1756.
dUTP <=> UTP. UTP + Formate <=> dUTP + CO2 + H2O (R11635, EC 1.1.98.6). Catalysed by ribonucleoside-triphosphate reductase (formate): BCO26_2560.
CTP <=> dCTP. CTP + Formate <=> dCTP + CO2 + H2O (R11636, EC 1.1.98.6). Catalysed by ribonucleoside-triphosphate reductase (formate): BCO26_2560.
D-Lysine <=> 6-Amino-2-oxohexanoate. D-Lysine + 2-Oxo acid <=> 6-Amino-2-oxohexanoate + D-Amino acid (R02851, EC 2.6.1.21). Catalysed by D-alanine transaminase: BCO26_2051.
L-Serine <=> Dehydroalanine. L-Serine <=> Dehydroalanine + H2O (R00590, EC 4.3.1.17). Catalysed by L-serine dehydratase: BCO26_1092, BCO26_1093.
L-Serine <=> 5,10-Methylenetetrahydromethanopterin. L-Serine + 5,6,7,8-Tetrahydromethanopterin <=> 5,10-Methylenetetrahydromethanopterin + Glycine + H2O (R09099, EC 2.1.2.1). Catalysed by glycine hydroxymethyltransferase: BCO26_2802.
Uroporphyrinogen I <=> Coproporphyrinogen I. Uroporphyrinogen I <=> Coproporphyrinogen I + 4 CO2 (R04972, EC 4.1.1.37). Catalysed by uroporphyrinogen decarboxylase: BCO26_0777.
Heme <=> Heme O. Heme + H2O + trans,trans-Farnesyl diphosphate <=> Heme O + Diphosphate (R07411, EC 2.5.1.141). Catalysed by heme o synthase: BCO26_0982.
Heme O <=> Heme A. Heme O + H2O + 2 Acceptor <=> Heme A + 2 Reduced acceptor (R07412, EC 1.17.99.9). Catalysed by heme a synthase: ctaA (BCO26_0981).
Hydroxyproline <=> L-1-Pyrroline-3-hydroxy-5-carboxylate. Hydroxyproline + NAD+ <=> L-1-Pyrroline-3-hydroxy-5-carboxylate + NADH + H+ (R03291, EC 1.5.1.2). Catalysed by pyrroline-5-carboxylate reductase: proC.
Hydroxyproline <=> L-1-Pyrroline-3-hydroxy-5-carboxylate. Hydroxyproline + NADP+ <=> L-1-Pyrroline-3-hydroxy-5-carboxylate + NADPH + H+ (R03293, EC 1.5.1.2). Catalysed by pyrroline-5-carboxylate reductase: proC.
alpha-D-Ribose 1-phosphate <=> D-Ribose 5-phosphate (R01057, EC 5.4.2.2, 5.4.2.7). Catalysed by phosphoglucomutase: BCO26_0507; phosphopentomutase: BCO26_2597.
UMP <=> Uridine. UMP + H2O <=> Uridine + Orthophosphate (R00963, EC 3.1.3.5). Catalysed by 5'-nucleotidase: yunD.
UMP <=> Uracil. UMP + Diphosphate <=> Uracil + 5-Phospho-alpha-D-ribose 1-diphosphate (R00966, EC 2.4.2.9). Catalysed by uracil phosphoribosyltransferase: BCO26_2801; pyrimidine operon attenuation protein / uracil phosphoribosyltransferase: pyrR (BCO26_1042).
UMP <=> Uridine. UTP + Uridine <=> UDP + UMP (R00967). Catalysed by uridine kinase: BCO26_1797.
UMP <=> Uridine. GTP + Uridine <=> GDP + UMP (R00968, EC 2.7.1.48). Catalysed by uridine kinase: BCO26_1797.
UMP <=> Uridine. ITP + Uridine <=> IDP + UMP (R00970). Catalysed by uridine kinase: BCO26_1797.
UMP <=> Uridine. dGTP + Uridine <=> dGDP + UMP (R01880). Catalysed by uridine kinase: BCO26_1797.
UMP <=> Uridine. dTTP + Uridine <=> dTDP + UMP (R02097). Catalysed by uridine kinase: BCO26_1797.
UMP <=> Uridine. dCTP + Uridine <=> dCDP + UMP (R02327). Catalysed by uridine kinase: BCO26_1797.
UMP <=> Uridine. dUTP + Uridine <=> dUDP + UMP (R02332). Catalysed by uridine kinase: BCO26_1797.
Thiamin diphosphate <=> Thiamin monophosphate. Thiamin diphosphate + H2O <=> Thiamin monophosphate + Orthophosphate (R00615, EC 3.6.1.-). Catalysed by ribosome biogenesis GTPase / thiamine phosphate phosphatase: BCO26_1085.
Thiamin diphosphate <=> Thiamin triphosphate. Thiamin diphosphate + ADP <=> Thiamin triphosphate + AMP (R11319, EC 2.7.4.3). Catalysed by adenylate kinase: BCO26_0139.
Inositol 1-phosphate <=> myo-Inositol. Inositol 1-phosphate + H2O <=> myo-Inositol + Orthophosphate (R01185, EC 3.1.3.25). Catalysed by myo-inositol-1(or 4)-monophosphatase: BCO26_0973.
Links Menaquinol and Menaquinone. 2 Menaquinol + Oxygen + n H+ <=> 2 Menaquinone + 2 H2O + n H+ (R09492, EC 7.1.1.5). Catalysed by cytochrome aa3-600 menaquinol oxidase subunit II: qoxA (BCO26_0517); cytochrome aa3-600 menaquinol oxidase subunit I: BCO26_0516; cytochrome aa3-600 menaquinol oxidase subunit III: qoxC (BCO26_0515); cytochrome aa3-600 menaquinol oxidase subunit IV: qoxD (BCO26_0514).
2-Polyprenyl-6-methoxy-1,4-benzoquinone <=> 2-Polyprenyl-3-methyl-6-methoxy-1,4-benzoquinone. 2-Polyprenyl-6-methoxy-1,4-benzoquinone + S-Adenosyl-L-methionine <=> 2-Polyprenyl-3-methyl-6-methoxy-1,4-benzoquinone + S-Adenosyl-L-homocysteine (R08774). Catalysed by demethylmenaquinone methyltransferase / 2-methoxy-6-polyprenyl-1,4-benzoquinol methylase: ubiE.
Links Ubiquinol and Ubiquinone. 2 Ubiquinol + Oxygen + 4 H+ <=> 2 Ubiquinone + 2 H2O + 4 H+ (R11325, EC 7.1.1.7). Catalysed by cytochrome bd ubiquinol oxidase subunit I: BCO26_0164; cytochrome bd ubiquinol oxidase subunit II: cydB (BCO26_0165).
L-Homocysteine <=> Hydrogen sulfide. L-Homocysteine + H2O <=> Hydrogen sulfide + Ammonia + 2-Oxobutanoate (R01283, EC 4.4.1.2). Catalysed by cystathionine gamma-lyase / homocysteine desulfhydrase: BCO26_2430.
meso-2,6-Diaminoheptanedioate <=> UDP-N-acetylmuramoyl-L-alanyl-gamma-D-glutamyl-meso-2,6-diaminopimelate. ATP + UDP-N-acetylmuramoyl-L-alanyl-D-glutamate + meso-2,6-Diaminoheptanedioate <=> ADP + Orthophosphate + UDP-N-acetylmuramoyl-L-alanyl-gamma-D-glutamyl-meso-2,6-diaminopimelate (R02788, EC 6.3.2.13). Catalysed by UDP-N-acetylmuramoyl-L-alanyl-D-glutamate--2,6-diaminopimelate ligase: murE (BCO26_1015).
UDP-N-acetylmuramoyl-L-alanyl-gamma-D-glutamyl-meso-2,6-diaminopimelate <=> UDP-N-acetylmuramoyl-L-alanyl-D-glutamyl-6-carboxy-L-lysyl-D-alanyl-D-alanine. ATP + UDP-N-acetylmuramoyl-L-alanyl-gamma-D-glutamyl-meso-2,6-diaminopimelate + D-Alanyl-D-alanine <=> ADP + Orthophosphate + UDP-N-acetylmuramoyl-L-alanyl-D-glutamyl-6-carboxy-L-lysyl-D-alanyl-D-alanine (R04617, EC 6.3.2.10). Catalysed by UDP-N-acetylmuramoyl-tripeptide--D-alanyl-D-alanine ligase: murF (BCO26_2769).
UDP-N-acetylmuramoyl-L-alanyl-D-glutamyl-6-carboxy-L-lysyl-D-alanyl-D-alanine <=> Undecaprenyl-diphospho-N-acetylmuramoyl-L-alanyl-D-glutamyl-meso-2,6-diaminopimeloyl-D-alanyl-D-alanine. UDP-N-acetylmuramoyl-L-alanyl-D-glutamyl-6-carboxy-L-lysyl-D-alanyl-D-alanine + di-trans,poly-cis-Undecaprenyl phosphate <=> UMP + Undecaprenyl-diphospho-N-acetylmuramoyl-L-alanyl-D-glutamyl-meso-2,6-diaminopimeloyl-D-alanyl-D-alanine (R05630, EC 2.7.8.13). Catalysed by phospho-N-acetylmuramoyl-pentapeptide-transferase: mraY (BCO26_1017).
Undecaprenyl-diphospho-N-acetylmuramoyl-L-alanyl-D-glutamyl-meso-2,6-diaminopimeloyl-D-alanyl-D-alanine <=> Undecaprenyl-diphospho-N-acetylmuramoyl-(N-acetylglucosamine)-L-alanyl-D-glutamyl-meso-2,6-diaminopimeloyl-D-alanyl-D-alanine. Undecaprenyl-diphospho-N-acetylmuramoyl-L-alanyl-D-glutamyl-meso-2,6-diaminopimeloyl-D-alanyl-D-alanine + UDP-N-acetyl-alpha-D-glucosamine <=> Undecaprenyl-diphospho-N-acetylmuramoyl-(N-acetylglucosamine)-L-alanyl-D-glutamyl-meso-2,6-diaminopimeloyl-D-alanyl-D-alanine + UDP (R05032, EC 2.4.1.227). Catalysed by UDP-N-acetylglucosamine--N-acetylmuramyl-(pentapeptide) pyrophosphoryl-undecaprenol N-acetylglucosamine transferase: murG (BCO26_1020).
Sucrose <=> D-Glucose + D-Fructose. Sucrose + H2O <=> D-Fructose + D-Glucose (R00801, EC 3.2.1.10). Catalysed by oligo-1,6-glucosidase: BCO26_2761, malL.
alpha,alpha-Trehalose <=> D-Glucose. alpha,alpha-Trehalose + Orthophosphate <=> D-Glucose + beta-D-Glucose 1-phosphate (R02727, EC 2.4.1.64). Catalysed by alpha,alpha-trehalose phosphorylase: BCO26_0498.
alpha,alpha'-Trehalose 6-phosphate <=> D-Glucose. H2O + alpha,alpha'-Trehalose 6-phosphate <=> D-Glucose + D-Glucose 6-phosphate (R00837, EC 3.2.1.122, 3.2.1.93). Catalysed by trehalose-6-phosphate hydrolase: BCO26_0206; maltose-6'-phosphate glucosidase: BCO26_2552.
D-Glucuronolactone <=> D-Glucarate. D-Glucuronolactone + NAD+ + 2 H2O <=> D-Glucarate + NADH + H+ (R02957, EC 1.2.1.3). Catalysed by aldehyde dehydrogenase (NAD+): dhaS.
2,5-Dioxopentanoate <=> 2-Oxoglutarate. 2,5-Dioxopentanoate + NAD+ + H2O <=> 2-Oxoglutarate + NADH + H+ (R11768, EC 1.2.1.-). Catalysed by alpha-ketoglutaric semialdehyde dehydrogenase: BCO26_2141.
L-Arabinose <=> L-Ribulose (R01761, EC 5.3.1.4). Catalysed by L-arabinose isomerase: araA (BCO26_2127).
O-Succinyl-L-homoserine <=> 2-Oxobutanoate. O-Succinyl-L-homoserine + H2O <=> 2-Oxobutanoate + Succinate + Ammonia (R00999, EC 2.5.1.48). Catalysed by cystathionine gamma-synthase: metC.
O-Succinyl-L-homoserine <=> L-Homocysteine. O-Succinyl-L-homoserine + Hydrogen sulfide <=> L-Homocysteine + Succinate (R01288, EC 2.5.1.48). Catalysed by cystathionine gamma-synthase: metC.
Indole-3-acetaldehyde <=> Indole-3-acetate. Indole-3-acetaldehyde + NAD+ + H2O <=> Indole-3-acetate + NADH + H+ (R02678, EC 1.2.1.3). Catalysed by aldehyde dehydrogenase (NAD+): dhaS.
(Indol-3-yl)acetamide <=> Indole-3-acetate. (Indol-3-yl)acetamide + H2O <=> Indole-3-acetate + Ammonia (R03096, EC 3.5.1.4). Catalysed by amidase: BCO26_0549, BCO26_0888, BCO26_0952.
3-Hydroxyanthranilate <=> Cinnavalininate. 2 3-Hydroxyanthranilate + 4 Oxygen <=> Cinnavalininate + 2 Superoxide + 2 Hydrogen peroxide + 2 H+ (R02670, EC 1.11.1.6). Catalysed by catalase: BCO26_2212, BCO26_2535.
Nicotinate D-ribonucleotide <=> Nicotinate. Nicotinate D-ribonucleotide + Diphosphate + ADP + Orthophosphate <=> Nicotinate + 5-Phospho-alpha-D-ribose 1-diphosphate + ATP + H2O + H+ (R01724, EC 6.3.4.21). Catalysed by nicotinate phosphoribosyltransferase: BCO26_2719.
Nicotinate D-ribonucleotide <=> Nicotinate D-ribonucleoside. Nicotinate D-ribonucleotide + H2O <=> Nicotinate D-ribonucleoside + Orthophosphate (R03346, EC 3.1.3.5). Catalysed by 5'-nucleotidase: yunD.
Nicotinate D-ribonucleoside <=> Nicotinate. Nicotinate D-ribonucleoside + Orthophosphate <=> Nicotinate + alpha-D-Ribose 1-phosphate + H+ (R02295, EC 2.4.2.1). Catalysed by purine-nucleoside phosphorylase: deoD.
NAD+ <=> NADP+. ATP + NAD+ <=> ADP + NADP+ (R00104, EC 2.7.1.23). Catalysed by NAD+ kinase: BCO26_0843.
NAD+ <=> Nicotinamide. NAD+ + Histone N6-acetyl-L-lysine + H2O <=> Nicotinamide + Histone-L-lysine + O-Acetyl-ADP-ribose + H+ (R10633, EC 2.3.1.286). Catalysed by NAD-dependent protein deacetylase/lipoamidase: BCO26_0186.
NAD+ <=> Nicotinamide. NAD+ + Protein N6-acetyl-L-lysine + H2O <=> Nicotinamide + Protein lysine + O-Acetyl-ADP-ribose + H+ (R10634, EC 2.3.1.286). Catalysed by NAD-dependent protein deacetylase/lipoamidase: BCO26_0186.
dGDP <=> dGTP. dGTP + Pyruvate <=> dGDP + Phosphoenolpyruvate (R01858, EC 2.7.1.40). Catalysed by pyruvate kinase: BCO26_1967.
dGDP <=> dGMP. ATP + dGMP <=> ADP + dGDP (R02090, EC 2.7.4.8). Catalysed by guanylate kinase: BCO26_1076.
dCDP <=> dCMP. ATP + dCMP <=> ADP + dCDP (R01665, EC 2.7.4.25). Catalysed by CMP/dCMP kinase: BCO26_1570.
4-Methyl-2-oxopentanoate <=> L-Leucine. L-Leucine + H2O + NAD+ <=> 4-Methyl-2-oxopentanoate + Ammonia + NADH + H+ (R01088, EC 1.4.1.9). Catalysed by leucine dehydrogenase: BCO26_1641.
Links Enzyme N6-(lipoyl)lysine + 4-Methyl-2-oxopentanoate and [Dihydrolipoyllysine-residue (2-methylpropanoyl)transferase] S-(3-methylbutanoyl)dihydrolipoyllysine. 4-Methyl-2-oxopentanoate + Enzyme N6-(lipoyl)lysine <=> [Dihydrolipoyllysine-residue (2-methylpropanoyl)transferase] S-(3-methylbutanoyl)dihydrolipoyllysine + CO2 (R01702, EC 1.2.4.4). Catalysed by 2-oxoisovalerate dehydrogenase E1 component subunit alpha: BCO26_1639; 2-oxoisovalerate dehydrogenase E1 component subunit beta: BCO26_1638.
L-Alanine <=> Pyruvate. L-Alanine + NAD+ + H2O <=> Pyruvate + Ammonia + NADH + H+ (R00396, EC 1.4.1.1). Catalysed by alanine dehydrogenase: BCO26_1980.
L-Alanine <=> D-Alanine (R00401, EC 5.1.1.1). Catalysed by alanine racemase: BCO26_2751.
Formate <=> CO2. Formate + NAD+ <=> H+ + CO2 + NADH (R00519, EC 1.17.1.9). Catalysed by formate dehydrogenase major subunit: yrhE (BCO26_2008), yjgC (BCO26_2247).
4-Guanidinobutanamide <=> 4-Guanidinobutanoate. 4-Guanidinobutanamide + H2O <=> 4-Guanidinobutanoate + Ammonia (R03180, EC 3.5.1.4). Catalysed by amidase: BCO26_0549, BCO26_0888, BCO26_0952.
D-Arginine <=> 5-Guanidino-2-oxopentanoate. D-Arginine + 2-Oxo acid <=> 5-Guanidino-2-oxopentanoate + D-Amino acid (R02924, EC 2.6.1.21). Catalysed by D-alanine transaminase: BCO26_2051.
Indole <=> L-Tryptophan. L-Serine + Indole <=> L-Tryptophan + H2O (R00674, EC 4.2.1.20). Catalysed by tryptophan synthase alpha chain: trpA; tryptophan synthase beta chain: trpB.
Pyridoxamine phosphate <=> Pyridoxamine. ATP + Pyridoxamine <=> ADP + Pyridoxamine phosphate (R02493, EC 2.7.1.35). Catalysed by pyridoxine kinase: thiD.
D-Glucono-1,5-lactone <=> beta-D-Glucose. beta-D-Glucose + NAD+ <=> D-Glucono-1,5-lactone + NADH + H+ (R01520, EC 1.1.1.47). Catalysed by glucose 1-dehydrogenase: BCO26_1426.
D-Glucono-1,5-lactone <=> beta-D-Glucose. beta-D-Glucose + NADP+ <=> D-Glucono-1,5-lactone + NADPH + H+ (R01521, EC 1.1.1.47). Catalysed by glucose 1-dehydrogenase: BCO26_1426.
D-Gluconic acid <=> 6-Phospho-D-gluconate. ATP + D-Gluconic acid <=> ADP + 6-Phospho-D-gluconate (R01737, EC 2.7.1.12). Catalysed by gluconokinase: BCO26_0209, BCO26_2073.
O-Phospho-L-serine <=> L-Cysteine. O-Phospho-L-serine + Hydrogen sulfide <=> L-Cysteine + Orthophosphate (R07274, EC 2.5.1.47). Catalysed by cysteine synthase: BCO26_0061.
Thiamine <=> 5-(2-Hydroxyethyl)-4-methylthiazole + 4-Amino-5-hydroxymethyl-2-methylpyrimidine. Thiamine + H2O <=> 4-Amino-5-hydroxymethyl-2-methylpyrimidine + 5-(2-Hydroxyethyl)-4-methylthiazole + H+ (R02133, EC 3.5.99.2). Catalysed by thiaminase (transcriptional activator TenA): tenA (BCO26_0615).
4-Amino-5-aminomethyl-2-methylpyrimidine <=> 4-Amino-5-hydroxymethyl-2-methylpyrimidine. 4-Amino-5-aminomethyl-2-methylpyrimidine + H2O <=> 4-Amino-5-hydroxymethyl-2-methylpyrimidine + Ammonia (R09993, EC 3.5.99.2). Catalysed by thiaminase (transcriptional activator TenA): tenA.
Thymine <=> Thymidine. Thymidine + Orthophosphate <=> Thymine + 2-Deoxy-D-ribose 1-phosphate (R01570, EC 2.4.2.2). Catalysed by pyrimidine-nucleoside phosphorylase: BCO26_2596.
Thymidine <=> dTMP. ATP + Thymidine <=> ADP + dTMP (R01567, EC 2.7.1.21). Catalysed by thymidine kinase: BCO26_2814.
Thymidine <=> dTMP. dTMP + H2O <=> Thymidine + Orthophosphate (R01569, EC 3.1.3.5). Catalysed by 5'-nucleotidase: yunD.
3-Hydroxypimeloyl-CoA <=> 3-Oxopimeloyl-CoA. 3-Hydroxypimeloyl-CoA + NAD+ <=> 3-Oxopimeloyl-CoA + NADH + H+ (R05305, EC 1.1.1.35). Catalysed by 3-hydroxyacyl-CoA dehydrogenase: BCO26_2201.
3-Oxopimeloyl-CoA <=> Glutaryl-CoA. 3-Oxopimeloyl-CoA + CoA <=> Glutaryl-CoA + Acetyl-CoA (R05586, EC 2.3.1.16). Catalysed by acetyl-CoA acyltransferase: BCO26_1417, BCO26_2200.
Biotin <=> Biotinyl-5'-AMP. ATP + Biotin <=> Diphosphate + Biotinyl-5'-AMP (R01074, EC 6.3.4.15). Catalysed by BirA family transcriptional regulator, biotin operon repressor / biotin---[acetyl-CoA-carboxylase] ligase: BCO26_1531.
Biotinyl-5'-AMP <=> Holo-[carboxylase]. Biotinyl-5'-AMP + Apo-[carboxylase] <=> AMP + Holo-[carboxylase] (R05145, EC 6.3.4.15). Catalysed by BirA family transcriptional regulator, biotin operon repressor / biotin---[acetyl-CoA-carboxylase] ligase: BCO26_1531.
Urea <=> HCO3-. Urea + 2 H2O <=> HCO3- + 2 Ammonia (R13420, EC 3.5.1.5). Catalysed by urease subunit alpha: BCO26_2491; urease subunit beta: BCO26_2492; urease subunit gamma: BCO26_2493.
HCO3- <=> CO2. HCO3- + H+ <=> CO2 + H2O (R10092, EC 4.2.1.1). Catalysed by carbonic anhydrase: ytiB (BCO26_2434); carbonic anhydrase: BCO26_2064.
Starch <=> Dextrin. Starch <=> Dextrin + Maltose (R02112, EC 3.2.1.1, 3.2.1.133). Catalysed by alpha-amylase: BCO26_2920; cyclomaltodextrinase / maltogenic alpha-amylase / neopullulanase: BCO26_2762.
Cyclomaltodextrin <=> Maltodextrin. Cyclomaltodextrin + H2O <=> Maltodextrin (R03122, EC 3.2.1.54). Catalysed by cyclomaltodextrinase / maltogenic alpha-amylase / neopullulanase: BCO26_2762.
Maltodextrin <=> Maltose. Maltodextrin + H2O <=> Maltose (R11262, EC 3.2.1.1, 3.2.1.133). Catalysed by alpha-amylase: BCO26_2920; cyclomaltodextrinase / maltogenic alpha-amylase / neopullulanase: BCO26_2762.
Maltose <=> D-Glucose. Maltose + Orthophosphate <=> D-Glucose + beta-D-Glucose 1-phosphate (R01555, EC 2.4.1.8). Catalysed by maltose phosphorylase: BCO26_0523, yvdK (BCO26_2767).
Tetrahydrobiopterin <=> 7,8-Dihydrobiopterin. Tetrahydrobiopterin + NADP+ <=> 7,8-Dihydrobiopterin + NADPH + H+ (R11765, EC 1.5.1.3). Catalysed by dihydrofolate reductase: BCO26_1246.
Reduced FMN <=> FMN. Reduced FMN + NADP+ <=> FMN + NADPH + H+ (R05706, EC 1.5.1.38). Catalysed by FMN reductase: BCO26_0591, BCO26_2286, BCO26_2587; FMN reductase (NADPH): BCO26_2495.
L-Ribulose 5-phosphate <=> L-Ribulose. ATP + L-Ribulose <=> ADP + L-Ribulose 5-phosphate (R02439, EC 2.7.1.16). Catalysed by ribulokinase: BCO26_0367.
S-(Hydroxymethyl)glutathione <=> S-Formylglutathione. S-(Hydroxymethyl)glutathione + NAD+ <=> S-Formylglutathione + NADH + H+ (R06983, EC 1.1.1.284). Catalysed by S-(hydroxymethyl)glutathione dehydrogenase / alcohol dehydrogenase: BCO26_0370, adhB.
Molybdoenzyme molybdenum cofactor <=> Guanylyl molybdenum cofactor. Molybdoenzyme molybdenum cofactor + GTP <=> Guanylyl molybdenum cofactor + Diphosphate (R11581, EC 2.7.7.77). Catalysed by molybdenum cofactor guanylyltransferase: BCO26_2016.
5-Oxoproline <=> L-Glutamate. ATP + 5-Oxoproline + 2 H2O <=> ADP + Orthophosphate + L-Glutamate (R00251, EC 3.5.2.9). Catalysed by 5-oxoprolinase (ATP-hydrolysing) subunit A: ycsF (BCO26_2607).
Propanoate <=> Propanoyl-CoA. ATP + Propanoate + CoA <=> AMP + Diphosphate + Propanoyl-CoA (R00925, EC 6.2.1.1). Catalysed by acetyl-CoA synthetase: BCO26_1992, acsA.
Propanoate <=> Propanoyl phosphate. ATP + Propanoate <=> ADP + Propanoyl phosphate (R01353, EC 2.7.2.1). Catalysed by acetate kinase: BCO26_0892, BCO26_1984.
D-Tagatose 6-phosphate <=> D-Tagatose 1,6-bisphosphate. D-Tagatose 6-phosphate + ATP <=> D-Tagatose 1,6-bisphosphate + ADP (R03236, EC 2.7.1.11). Catalysed by 6-phosphofructokinase 1: BCO26_1968.
D-Tagatose 6-phosphate <=> D-Tagatose 1,6-bisphosphate. CTP + D-Tagatose 6-phosphate <=> CDP + D-Tagatose 1,6-bisphosphate (R03237, EC 2.7.1.11). Catalysed by 6-phosphofructokinase 1: BCO26_1968.
D-Tagatose 6-phosphate <=> D-Tagatose 1,6-bisphosphate. UTP + D-Tagatose 6-phosphate <=> UDP + D-Tagatose 1,6-bisphosphate (R03238, EC 2.7.1.11). Catalysed by 6-phosphofructokinase 1: BCO26_1968.
D-Tagatose 6-phosphate <=> D-Tagatose 1,6-bisphosphate. ITP + D-Tagatose 6-phosphate <=> IDP + D-Tagatose 1,6-bisphosphate (R03239, EC 2.7.1.11). Catalysed by 6-phosphofructokinase 1: BCO26_1968.
myo-Inositol 4-phosphate <=> myo-Inositol. myo-Inositol 4-phosphate + H2O <=> myo-Inositol + Orthophosphate (R01186, EC 3.1.3.25). Catalysed by myo-inositol-1(or 4)-monophosphatase: BCO26_0973.
Glycerone <=> Glycerone phosphate. Phosphoenolpyruvate + Glycerone <=> Pyruvate + Glycerone phosphate (R01012, EC 2.7.1.121). Catalysed by phosphoenolpyruvate---glycerone phosphotransferase subunit DhaK: BCO26_2485; phosphoenolpyruvate---glycerone phosphotransferase subunit DhaL: BCO26_2484; phosphoenolpyruvate---glycerone phosphotransferase subunit DhaM: BCO26_2483.
Glycerone <=> Glycerol. Glycerol + NAD+ <=> Glycerone + NADH + H+ (R01034, EC 1.1.1.6). Catalysed by glycerol dehydrogenase: gldA (BCO26_0248), gldA (BCO26_2468).
4-Aminobutyraldehyde <=> 4-Aminobutanoate. 4-Aminobutyraldehyde + NADP+ + H2O <=> 4-Aminobutanoate + NADPH + H+ (R01986, EC 1.2.1.3). Catalysed by aldehyde dehydrogenase (NAD+): dhaS.
4-Aminobutyraldehyde <=> 4-Aminobutanoate. 4-Aminobutyraldehyde + NAD+ + H2O <=> 4-Aminobutanoate + NADH + H+ (R02549, EC 1.2.1.3). Catalysed by aldehyde dehydrogenase (NAD+): dhaS.
Agmatine <=> N1-[(S)-3-amino-3-carboxypropyl]agmatine. N1-[(S)-3-amino-3-carboxypropyl]agmatine + NADP+ + H2O <=> Agmatine + L-Aspartate 4-semialdehyde + NADPH + H+ (R13291, EC 1.5.1.55). Catalysed by carboxyaminopropylagmatine dehydrogenase: BCO26_2923.
N1-[(S)-3-amino-3-carboxypropyl]agmatine <=> N1-(3-Aminopropyl)agmatine. N1-[(S)-3-amino-3-carboxypropyl]agmatine <=> N1-(3-Aminopropyl)agmatine + CO2 (R13284, EC 4.1.1.127). Catalysed by carboxyaminopropylagmatine decarboxylase: BCO26_2924.
3,4-Dihydroxymandelaldehyde <=> 3,4-Dihydroxyphenylethyleneglycol. 3,4-Dihydroxyphenylethyleneglycol + NAD+ <=> 3,4-Dihydroxymandelaldehyde + NADH + H+ (R04880, EC 1.1.1.1). Catalysed by S-(hydroxymethyl)glutathione dehydrogenase / alcohol dehydrogenase: BCO26_0370, adhB; acetaldehyde dehydrogenase / alcohol dehydrogenase: BCO26_0567; alcohol dehydrogenase, propanol-preferring: BCO26_2625.
L-Glutamate 5-semialdehyde <=> L-Glutamate. L-Glutamate 5-semialdehyde + NAD+ + H2O <=> L-Glutamate + NADH + H+ (R00245, EC 1.2.1.88). Catalysed by 1-pyrroline-5-carboxylate dehydrogenase: rocA.
3'-Phosphoadenylyl sulfate <=> Adenylyl sulfate. 3'-Phosphoadenylyl sulfate + H2O <=> Adenylyl sulfate + Orthophosphate (R00508, EC 3.1.3.7). Catalysed by bifunctional oligoribonuclease and PAP phosphatase NrnA: nrnA (BCO26_1975).
D-Galactose <=> D-Tagatose (R13545, EC 5.3.1.4). Catalysed by L-arabinose isomerase: araA.
Raffinose <=> Sucrose. Raffinose + H2O <=> D-Galactose + Sucrose (R01103, EC 3.2.1.22). Catalysed by alpha-galactosidase: BCO26_0601.
Melibiose <=> D-Glucose. Melibiose + H2O <=> D-Galactose + D-Glucose (R01101, EC 3.2.1.22). Catalysed by alpha-galactosidase: BCO26_0601.
D-Gal alpha 1->6D-Gal alpha 1->6D-Glucose <=> D-Galactose. D-Gal alpha 1->6D-Gal alpha 1->6D-Glucose + H2O <=> D-Galactose + Melibiose (R05549, EC 3.2.1.22). Catalysed by alpha-galactosidase: BCO26_0601.
Raffinose <=> Stachyose. Stachyose + H2O <=> Raffinose + D-Galactose (R03634, EC 3.2.1.22). Catalysed by alpha-galactosidase: BCO26_0601.
sn-Glycerol 3-phosphate <=> Glycerone phosphate. sn-Glycerol 3-phosphate + NAD+ <=> Glycerone phosphate + NADH + H+ (R00842, EC 1.1.1.94). Catalysed by glycerol-3-phosphate dehydrogenase (NAD(P)+): gpsA (BCO26_1565).
sn-Glycerol 3-phosphate <=> Glycerone phosphate. sn-Glycerol 3-phosphate + NADP+ <=> Glycerone phosphate + NADPH + H+ (R00844, EC 1.1.1.94). Catalysed by glycerol-3-phosphate dehydrogenase (NAD(P)+): gpsA.
sn-Glycerol 3-phosphate <=> Glycerol. ATP + Glycerol <=> ADP + sn-Glycerol 3-phosphate (R00847, EC 2.7.1.30). Catalysed by glycerol kinase: glpK (BCO26_0298).
sn-Glycerol 3-phosphate <=> Glycerone phosphate. sn-Glycerol 3-phosphate + FAD <=> Glycerone phosphate + FADH2 (R00848, EC 1.1.5.3). Catalysed by glycerol-3-phosphate dehydrogenase: BCO26_0300.

The pathway described above: Metabolic pathways - Heyndrickxia coagulans 2-6
KEGG pathway bck01100
